Terpenoid backbone biosynthesis in Robinsoniella peoriensis
Subsystem of Robinsoniella_peoriensis_WT_SEED_model (LuisSoares/MMinte), a genome-scale metabolic model of Robinsoniella peoriensis. It holds 15 reactions and 12 genes.
The model file names no subsystems; reactions are grouped by the subsystem or pathway that their identifiers have in BiGG, VMH, KEGG or MetaCyc, so a group may be only a fragment of its pathway.

1. dimethyallyl diphosphate:NADP+ oxidoreductase, EC 1.17.1.2
   NADPH + H+ + 1-Hydroxy-2-methyl-2-butenyl 4-diphosphate → H2O + NADP + DMAPP  (cytosol_0)
   Genes: fig|180332.3.peg.4902 or fig|180332.3.peg.4903

2. Isopentenyl-diphosphate delta3-delta2-isomerase, EC 5.3.3.2
   Isopentenyldiphosphate ⇌ DMAPP  (cytosol_0)
   Genes: fig|180332.3.peg.4971

3. Dimethylallyl-diphosphate:isopentenyl-diphosphate, EC 2.5.1.1
   Isopentenyldiphosphate + DMAPP → PPi + H+ + Geranyldiphosphate  (cytosol_0)
   Genes: unknown genes and fig|180332.3.peg.77

4. Geranyl-diphosphate:isopentenyl-diphosphate geranyltrans-transferase, EC 2.5.1.10
   Isopentenyldiphosphate + Geranyldiphosphate → PPi + H+ + Farnesyldiphosphate  (cytosol_0)
   Genes: unknown genes and fig|180332.3.peg.77) or fig|180332.3.peg.77

5. trans trans Farnesyl diphosphate isopentenyl diphosphate farnesyltranstransferase, EC 2.5.1.29
   Isopentenyldiphosphate + Farnesyldiphosphate → PPi + H+ + Geranylgeranyl diphosphate  (cytosol_0)
   Genes: fig|180332.3.peg.4585

6. Undecaprenyl diphosphate synthase, EC 2.5.1.31
   8 Isopentenyldiphosphate + Farnesyldiphosphate ⇌ 8 PPi + 8 H+ + Bactoprenyl diphosphate  (cytosol_0)
   Genes: fig|180332.3.peg.256

7. 1-Deoxy-D-xylulose-5-phosphate isomeroreductase, EC 1.1.1.267
   NADP + 2-C-methyl-D-erythritol4-phosphate ⇌ NADPH + H+ + 1-deoxy-D-xylulose5-phosphate  (cytosol_0)
   Genes: fig|180332.3.peg.254

8. 1-hydroxy-2-methyl-2-(E)-butenyl 4-diphosphate reductase (dmpp), EC 1.17.1.2
   NADH + H+ + 1-Hydroxy-2-methyl-2-butenyl 4-diphosphate → H2O + NAD + DMAPP  (cytosol_0)
   Genes: fig|180332.3.peg.4902 or fig|180332.3.peg.4903

9. ATP R 5 diphosphomevalonate carboxy lyase adding ATP isopentenyl diphosphate forming, EC 4.1.1.33
   ATP + 5-diphosphomevalonate → ADP + Phosphate + CO2 + Isopentenyldiphosphate  (cytosol_0)
   Genes: fig|180332.3.peg.5960

10. ATP:(R)-mevalonate 5-phosphotransferase, EC 2.7.1.36
   ATP + Mevalonic acid ⇌ ADP + H+ + 5-phosphomevalonate  (cytosol_0)
   Genes: fig|180332.3.peg.2041

11. isopentenyl diphosphate NAD oxidoreductase, EC 1.17.1.2
   NADH + H+ + 1-Hydroxy-2-methyl-2-butenyl 4-diphosphate → H2O + NAD + Isopentenyldiphosphate  (cytosol_0)
   Genes: fig|180332.3.peg.4902 or fig|180332.3.peg.4903

12. CTP: 2-C-Methyl-D-erythritol 4-phosphate cytidylyltransferase, EC 2.7.7.60
   CTP + 2-C-methyl-D-erythritol4-phosphate ⇌ PPi + 4--cytidine5-diphospho-2-C-methyl-D-erythritol  (cytosol_0)
   Genes: fig|180332.3.peg.5971

13. ATP 4 Cytidine 5 diphospho 2 C methyl D erythritol 2 phosphotransferase, EC 2.7.1.148
   ATP + 4--cytidine5-diphospho-2-C-methyl-D-erythritol ⇌ ADP + H+ + 2-phospho-4--cytidine5-diphospho-2-C-methyl-D-erythritol  (cytosol_0)
   Genes: fig|180332.3.peg.1524

14. 2 Phospho 4 cytidine 5 diphospho 2 C methyl D erythritol CMP lyase cyclizing, EC 4.6.1.12
   2-phospho-4--cytidine5-diphospho-2-C-methyl-D-erythritol ⇌ CMP + 2-C-methyl-D-erythritol2-4-cyclodiphosphate  (cytosol_0)
   Genes: fig|180332.3.peg.512

15. isopentenyl-diphosphate:NAD(P)+ oxidoreductase, EC 1.17.1.2
   NADPH + H+ + 1-Hydroxy-2-methyl-2-butenyl 4-diphosphate → H2O + NADP + Isopentenyldiphosphate  (cytosol_0)
   Genes: fig|180332.3.peg.4902 or fig|180332.3.peg.4903

Genes: fig|180332.3.peg.4902, fig|180332.3.peg.4903, fig|180332.3.peg.4585, fig|180332.3.peg.254, fig|180332.3.peg.4971, fig|180332.3.peg.512, fig|180332.3.peg.1524, fig|180332.3.peg.5960, fig|180332.3.peg.2041, fig|180332.3.peg.5971, fig|180332.3.peg.77, fig|180332.3.peg.256